Pathway: D-Amino acid metabolism - Parageobacillus thermoglucosidasius DSM 2542
KEGG pathway ptl00470
Organism: Parageobacillus thermoglucosidasius DSM 2542 (Prokaryotes > Bacteria > Bacilli > Parageobacillus)
Projected from a reference pathway through KEGG orthologs, so not all of it need apply to this organism.
Class: Metabolism > Metabolism of other amino acids

[Reactions]
- D-Ornithine <=> 5-Amino-2-oxopentanoic acid. D-Ornithine + 2-Oxo acid <=> 5-Amino-2-oxopentanoic acid + D-Amino acid (R02459, EC 2.6.1.21). Catalysed by D-alanine transaminase: AOT13_06850, AOT13_14350.
- D-Arginine <=> 5-Guanidino-2-oxopentanoate. D-Arginine + 2-Oxo acid <=> 5-Guanidino-2-oxopentanoate + D-Amino acid (R02924, EC 2.6.1.21). Catalysed by D-alanine transaminase: AOT13_06850, AOT13_14350.
- L-Alanine <=> D-Alanine (R00401, EC 5.1.1.1). Catalysed by alanine racemase: AOT13_04405.
- D-Alanine <=> Pyruvate. D-Alanine + 2-Oxoglutarate <=> Pyruvate + D-Glutamate (R01148, EC 2.6.1.21). Catalysed by D-alanine transaminase: AOT13_06850, AOT13_14350.
- D-Alanine => D-Alanyl-D-alanine. ATP + 2 D-Alanine <=> ADP + Orthophosphate + D-Alanyl-D-alanine (R01150, EC 6.3.2.4). Catalysed by D-alanine-D-alanine ligase: ddl (AOT13_04370).
- D-Alanine <=> Pyruvate. D-Amino acid + Pyruvate <=> 2-Oxo acid + D-Alanine (R01344, EC 2.6.1.21). Catalysed by D-alanine transaminase: AOT13_06850, AOT13_14350.
- D-Glutamine => D-Glutamate. D-Glutamine + H2O <=> D-Glutamate + Ammonia (R01579, EC 3.5.1.2). Catalysed by glutaminase: AOT13_15185; phosphoribosylformylglycinamidine synthase subunit PurQ / glutaminase: AOT13_04725.
- D-Glutamate => UDP-N-acetylmuramoyl-L-alanyl-D-glutamate. ATP + UDP-N-acetylmuramoyl-L-alanine + D-Glutamate <=> ADP + Orthophosphate + UDP-N-acetylmuramoyl-L-alanyl-D-glutamate (R02783, EC 6.3.2.9). Catalysed by UDP-N-acetylmuramoylalanine--D-glutamate ligase: murD (AOT13_08600).
- N-Acetyl-D-glutamate <=> N-Acetyl-L-glutamate (R13097, EC 5.1.1.25). Catalysed by L-Ala-D/L-Glu epimerase / N-acetyl-D-glutamate racemase: AOT13_01835.
- L-Glutamate <=> D-Glutamate (R00260, EC 5.1.1.3). Catalysed by glutamate racemase: AOT13_17770.
- D-Phenylalanine <=> Phenylpyruvate. D-Phenylalanine + 2-Oxoglutarate <=> Phenylpyruvate + D-Glutamate (R01582, EC 2.6.1.21). Catalysed by D-alanine transaminase: AOT13_06850, AOT13_14350.
- LL-2,6-Diaminoheptanedioate <=> meso-2,6-Diaminoheptanedioate (R02735, EC 5.1.1.7). Catalysed by diaminopimelate epimerase: AOT13_00175.
- meso-2,6-Diaminoheptanedioate => L-Lysine. meso-2,6-Diaminoheptanedioate <=> L-Lysine + CO2 (R00451, EC 4.1.1.20). Catalysed by diaminopimelate decarboxylase: AOT13_16065.
- D-Lysine => 6-Amino-2-oxohexanoate. D-Lysine + 2-Oxo acid <=> 6-Amino-2-oxohexanoate + D-Amino acid (R02851, EC 2.6.1.21). Catalysed by D-alanine transaminase: AOT13_06850, AOT13_14350.
